Citrobacter_portucalensis_Metacyc (JunGeng/Microbiota-D3): glucose and glucose-1-phosphate degradation
Organism: Citrobacter portucalensis
3 reactions and 6 genes.

reaction | equation | compartment | EC | gene rule | PMID
GLUCOSE-1-PHOSPHAT-RXN: glucose-1-phosphatase;alpha-D-glucose-1-phosphate phosphatase | alpha-D-glucopyranose 1-phosphate + H2O -> D-Glucose + phosphate | system | 3.1.3.10 | yihX or WP_048235673.1 | -
GLUCOKIN-RXN: glucokinase;alpha-D-glucopyranose 6-kinase;ATP:D-glucose 6-phosphotransferase;hexokinase | ATP + D-Glucose -> ADP + D-glucose-6-phosphate + H+ | system | 2.7.1.1, 2.7.1.2 | glk or WP_003832888.1 or WP_079934610.1 | -
PHOSPHOGLUCMUT-RXN: phosphoglucomutase;alpha-phosphoglucomutase | alpha-D-glucopyranose 1-phosphate <-> D-glucose-6-phosphate | system | 5.4.2.2 | WP_008784117.1 | -